One subsystem of v4.1.2 (Halion1/dFBA-Y.lipo), a genome-scale metabolic model of Yarrowia lipolytica: 3 reactions and 3 genes.

reaction | equation | compartment | EC | gene rule | PMID
2-aceto-2-hydroxybutanoate synthase | 2-oxobutanoate + H+ + pyruvate => (S)-2-acetyl-2-hydroxybutanoate + CO2 | mitochondrion | 2.2.1.6 | YALI0C00253g or (YALI0C09636g and YALI0C00253g) | 8972574
3-isopropylmalate dehydrogenase | (2R,3S)-3-isopropylmalate + NAD => (2S)-2-isopropyl-3-oxosuccinate + H+ + NADH | cytoplasm | 1.1.1.85 | YALI0C00407g | 6297759
acetolactate synthase | H+ + 2 pyruvate => 2-acetyllactic acid + CO2 | mitochondrion | 2.2.1.6 | YALI0C00253g or (YALI0C09636g and YALI0C00253g) | 8972574

Subsystem: C5-Branched dibasic acid metabolism